One subsystem of AGORA2 Shigella flexneri SFJ17B, a genome-scale metabolic model of Shigella flexneri SFJ17B, version 2.01: 189 reactions and 25 genes (part 1 of 2).

1. 14-methyl-hexa-decanoyl-ACP[acyl-carrier-protein] transferase, EC 2.3.1.180
   14-methyl-hexa-decanoyl-ACP + CoA <=> acyl carrier protein + fa12coa,Anteiso-C17:0 CoA Anteisoheptadecanoyl-CoA  (cytosol)
   Genes: SFJ1713_RS06100
   MetaNetX MNXR53361

2. 2-methylbutanoyl-CoA[acyl-carrier-protein] transferase, EC 2.3.1.180
   2-methylbutanoyl-CoA(4-) + acyl carrier protein <=> 2-methylbutanoyl-ACP,2-methylbutyryl-ACP + CoA  (cytosol)
   Genes: SFJ1713_RS06100
   MetaNetX MNXR53357

3. 12-methyl-tetra-decanoyl-ACP[acyl-carrier-protein] transferase, EC 2.3.1.180
   12-methyl-tetra-decanoyl-ACP + CoA <=> acyl carrier protein + fa4coa,Anteiso-C15:0 CoA Anteisopentadecanoyl-CoA  (cytosol)
   Genes: SFJ1713_RS06100
   MetaNetX MNXR53360

4. 2-methylpropionyl-CoA[acyl-carrier-protein] transferase, EC 2.3.1.180
   acyl carrier protein + isobutyryl-CoA(4-) <=> 2-methylpropionyl-ACP,isobutyryl-ACP + CoA  (cytosol)
   Genes: SFJ1713_RS06100
   MetaNetX MNXR53359

5. 14-methyl-pentadecanoyl-ACP[acyl-carrier-protein] transferase, EC 2.3.1.180
   14-methyl-pentadecanoyl-ACP + CoA <=> acyl carrier protein + fa6coa,Iso-C16:0 CoA Isohexadecanoyl-CoA  (cytosol)
   Genes: SFJ1713_RS06100
   MetaNetX MNXR53365

6. 15-methyl-hexa-decanoyl-ACP[acyl-carrier-protein] transferase, EC 2.3.1.180
   15-methyl-hexa-decanoyl-ACP + CoA <=> acyl carrier protein + fa11coa, Iso-C17:0 CoA Isoheptadecanoyl-CoA  (cytosol)
   Genes: SFJ1713_RS06100
   MetaNetX MNXR53363

7. 13-methyl-tetra-decanoyl-ACP[acyl-carrier-protein] transferase, EC 2.3.1.180
   13-methyl-tetra-decanoyl-ACP + CoA <=> acyl carrier protein + fa3coa,Iso-C15:0 CoA Isopentadecanoyl-CoA  (cytosol)
   Genes: SFJ1713_RS06100
   MetaNetX MNXR53362

8. 12-methyl-tridecanoyl-ACP[acyl-carrier-protein] transferase, EC 2.3.1.180
   12-methyl-tridecanoyl-ACP + CoA <=> acyl carrier protein + fa1coa,Iso-C14:0 CoA Isotetradecanoyl-CoA  (cytosol)
   Genes: SFJ1713_RS06100
   MetaNetX MNXR53364

9. 3-methylbutanoyl-CoA[acyl-carrier-protein] transferase, EC 2.3.1.180
   acyl carrier protein + Isovaleryl-CoA <=> 3-methylbutanoyl-ACP,isovaleryl-ACP + CoA  (cytosol)
   Genes: SFJ1713_RS06100
   MetaNetX MNXR53358

10. hexadecanoyl-ACP[acyl-carrier-protein] transferase, EC 2.3.1.180
   CoA + Palmitoyl-ACP (n-C16:0ACP) <=> acyl carrier protein + Palmitoyl-CoA (n-C16:0CoA)  (cytosol)
   Genes: SFJ1713_RS06100
   MetaNetX MNXR78083

11. stearyl-ACP[acyl-carrier-protein] transferase, EC 2.3.1.180
   CoA + Octadecanoyl-ACP (n-C18:0ACP) <=> acyl carrier protein + Stearoyl-CoA (n-C18:0CoA)  (cytosol)
   Genes: SFJ1713_RS06100
   MetaNetX MNXR53368

12. tetradecanoyl-ACP[acyl-carrier-protein] transferase, EC 2.3.1.180
   CoA + Myristoyl-ACP (n-C14:0ACP) <=> acyl carrier protein + Tetradecanoyl-CoA (n-C14:0CoA)  (cytosol)
   Genes: SFJ1713_RS06100
   MetaNetX MNXR53366

13. myristoyl-1-acylglycerol-3-phosphate O-acyltransferase, EC 2.3.1.51
   1-tetradecanoyl-sn-glycerol 3-phosphate + Tetradecanoyl-CoA (n-C14:0CoA) => CoA + 1,2-ditetradecanoyl-sn-glycerol 3-phosphate  (cytosol)
   Genes: SFJ1713_RS17445
   MetaNetX MNXR94333

14. CDP-diacylglycerol synthetase (n-C14:0), EC 2.7.7.41
   CTP + H+ + 1,2-ditetradecanoyl-sn-glycerol 3-phosphate => CDP-1,2-ditetradecanoylglycerol + Diphosphate  (cytosol)
   Genes: SFJ1713_RS00860 or SFJ1713_RS07600
   MetaNetX MNXR82152

15. CDP-Diacylglycerol pyrophostatase (n-C14:0), EC 3.6.1.26
   CDP-1,2-ditetradecanoylglycerol + H2O => CMP + 2 H+ + 1,2-ditetradecanoyl-sn-glycerol 3-phosphate  (cytosol)
   Genes: SFJ1713_RS19595
   MetaNetX MNXR81884

16. Phosphatidylglycerol synthase (n-C14:0), EC 2.7.8.5
   CDP-1,2-ditetradecanoylglycerol + Glycerol 3-phosphate => CMP + H+ + Phosphatidylglycerophosphate (ditetradecanoyl, n-C14:0)  (cytosol)
   Genes: SFJ1713_RS11160
   MetaNetX MNXR69693

17. phosphatidylglycerol phosphate phosphatase (n-C14:0), EC 3.1.3.27
   H2O + Phosphatidylglycerophosphate (ditetradecanoyl, n-C14:0) => Phosphatidylglycerol (ditetradecanoyl, n-C14:0) + phosphate  (cytosol)
   Genes: SFJ1713_RS01970 or SFJ1713_RS07210
   MetaNetX MNXR94243

18. myristoyl-cardiolipin synthase, EC 2.7.8.-
   2 Phosphatidylglycerol (ditetradecanoyl, n-C14:0) <=> cardiolipin (tetratetradecanoyl, n-C14:0) + Glycerol  (cytosol)
   Genes: SFJ1713_RS07025 or SFJ1713_RS04250
   MetaNetX MNXR94338

19. palmitoyl-cardiolipin synthase, EC 2.7.8.-
   2 Phosphatidylglycerol (dihexadecanoyl, n-C16:0) <=> cardiolipin (tetrahexadecanoyl, n-C16:0) + Glycerol  (cytosol)
   Genes: SFJ1713_RS07025 or SFJ1713_RS04250
   MetaNetX MNXR80553

20. stearoyl-cardiolipin synthase, EC 2.7.8.-
   2 Phosphatidylglycerol (dioctadecanoyl, n-C18:0) <=> cardiolipin (tetraoctadecanoyl, n-C18:0) + Glycerol  (cytosol)
   Genes: SFJ1713_RS04250 or SFJ1713_RS07025
   MetaNetX MNXR80555

21. anteisopentadecanoyl-cardiolipin synthase, EC 2.7.8.-
   2 Phosphatidylglycerol (12-methyl-tetradecanoyl, anteiso-C15) <=> cardiolipin (12-methyl-tetradecanoyl, anteiso-C15) + Glycerol  (cytosol)
   Genes: SFJ1713_RS07025 or SFJ1713_RS04250
   MetaNetX MNXR80560

22. anteisoheptadecanoyl-cardiolipin synthase, EC 2.7.8.-
   2 Phosphatidylglycerol (14-methyl-hexadecanoyl, anteiso-C17) <=> cardiolipin (14-methyl-hexadecanoyl, anteiso-C17) + Glycerol  (cytosol)
   Genes: SFJ1713_RS07025 or SFJ1713_RS04250
   MetaNetX MNXR80557

23. isotetradecanoyl-cardiolipin synthase, EC 2.7.8.-
   2 Phosphatidylglycerol (12-methyltridecanoyl, iso-C14) <=> cardiolipin (12-methyl-tridecanoyl, iso-C14) + Glycerol  (cytosol)
   Genes: SFJ1713_RS04250 or SFJ1713_RS07025
   MetaNetX MNXR80558

24. isopentadecanoyl-cardiolipin synthase, EC 2.7.8.-
   2 Phosphatidylglycerol (13-methyltetradecanoyl, iso-C15) <=> cardiolipin (13-methyl-tetradecanoyl, iso-C15) + Glycerol  (cytosol)
   Genes: SFJ1713_RS04250 or SFJ1713_RS07025
   MetaNetX MNXR80559

25. isohexadecanoyl-cardiolipin synthase, EC 2.7.8.-
   2 Phosphatidylglycerol (14-methylpentadecanoyl, iso-C16) <=> cardiolipin (14-methyl-pentadecanoyl, iso-C16) + Glycerol  (cytosol)
   Genes: SFJ1713_RS07025 or SFJ1713_RS04250
   MetaNetX MNXR80561

26. isoheptadecanoyl-cardiolipin synthase, EC 2.7.8.-
   2 Phosphatidylglycerol (15-methyl-hexadecanoyl, iso-C17) <=> cardiolipin (15-methyl-hexadecanoyl, iso-C17) + Glycerol  (cytosol)
   Genes: SFJ1713_RS04250 or SFJ1713_RS07025
   MetaNetX MNXR80556

27. Glycerol Kinase, EC 2.7.1.30
   ATP + Glycerol => ADP + Glycerol 3-phosphate + H+  (cytosol)
   Genes: SFJ1713_RS19550
   Rhea 21647; KEGG R00847; MetaNetX MNXR100348

28. glycerol-3-phosphate acyltransferase (C12:0), EC 2.3.1.15
   Dodecanoyl-ACP (n-C12:0ACP) + Glycerol 3-phosphate => 1-acyl-sn-glycerol 3-phosphate(2-) + acyl carrier protein  (cytosol)
   Genes: SFJ1713_RS23535 or (SFJ1713_RS06090 and SFJ1713_RS17680)
   MetaNetX MNXR55513

29. 1-tetradecanoyl-sn-glycerol 3-phosphate O-acyltransferase (n-C12:0), EC 2.3.1.51
   1-acyl-sn-glycerol 3-phosphate(2-) + Dodecanoyl-ACP (n-C12:0ACP) => acyl carrier protein + 1,2-didodecanoyl-sn-glycerol 3-phosphate  (cytosol)
   Genes: SFJ1713_RS17445
   MetaNetX MNXR68311

30. CDP-diacylglycerol synthetase (n-C12:0), EC 2.7.7.41
   CTP + H+ + 1,2-didodecanoyl-sn-glycerol 3-phosphate => CDP-1,2-didodecanoylglycerol + Diphosphate  (cytosol)
   Genes: SFJ1713_RS00860 or SFJ1713_RS07600
   MetaNetX MNXR68647

31. CDP-Diacylglycerol pyrophostatase (n-C12:0), EC 3.6.1.26
   CDP-1,2-didodecanoylglycerol + H2O => CMP + 2 H+ + 1,2-didodecanoyl-sn-glycerol 3-phosphate  (cytosol)
   Genes: SFJ1713_RS19595
   MetaNetX MNXR68488

32. Phosphatidylglycerol synthase (n-C12:0), EC 2.7.8.5
   CDP-1,2-didodecanoylglycerol + Glycerol 3-phosphate => CMP + H+ + Phosphatidylglycerophosphate (didodecanoyl, n-C12:0)  (cytosol)
   Genes: SFJ1713_RS11160
   MetaNetX MNXR69692

33. phosphatidylglycerol phosphate phosphatase (n-C14:0), EC 3.1.3.27
   H2O + Phosphatidylglycerophosphate (didodecanoyl, n-C12:0) => Phosphatidylglycerol (didodecanoyl, n-C12:0) + phosphate  (cytosol)
   Genes: SFJ1713_RS01970 or SFJ1713_RS07210
   MetaNetX MNXR69680

34. Phosphatidylserine syntase (n-C12:0), EC 2.7.8.8
   CDP-1,2-didodecanoylglycerol + L-serine => CMP + H+ + phosphatidylserine (didodecanoyl, n-C12:0)  (cytosol)
   Genes: SFJ1713_RS15110
   MetaNetX MNXR69812

35. Phosphatidylserine decarboxylase (n-C12:0), EC 4.1.1.65
   H+ + phosphatidylserine (didodecanoyl, n-C12:0) => CO2 + phosphatidylethanolamine (didodecanoyl, n-C12:0)  (cytosol)
   Genes: SFJ1713_RS24240
   MetaNetX MNXR84034

36. Lysophospholipase L1 (2-acylglycerophosphotidate, n-C12:0), EC 3.1.1.5
   1-acyl-sn-glycerol 3-phosphate(2-) + H2O => laurate + Glycerol 3-phosphate + H+  (cytosol)
   Genes: SFJ1713_RS20135
   MetaNetX MNXR3269

37. glycerol-3-phosphate acyltransferase (C14:0), EC 2.3.1.15
   Glycerol 3-phosphate + Myristoyl-ACP (n-C14:0ACP) => 1-tetradecanoyl-sn-glycerol 3-phosphate + acyl carrier protein  (cytosol)
   Genes: SFJ1713_RS23535 or (SFJ1713_RS06090 and SFJ1713_RS17680)
   MetaNetX MNXR69065

38. 1-tetradecanoyl-sn-glycerol 3-phosphate O-acyltransferase (n-C14:0), EC 2.3.1.51
   1-tetradecanoyl-sn-glycerol 3-phosphate + Myristoyl-ACP (n-C14:0ACP) => acyl carrier protein + 1,2-ditetradecanoyl-sn-glycerol 3-phosphate  (cytosol)
   Genes: SFJ1713_RS17445
   MetaNetX MNXR81582

39. Lysophospholipase L1 (2-acylglycerophosphotidate, n-C14:0), EC 3.1.1.5
   1-tetradecanoyl-sn-glycerol 3-phosphate + H2O => Glycerol 3-phosphate + H+ + tetradecanoate (n-C14:0)  (cytosol)
   Genes: SFJ1713_RS20135
   MetaNetX MNXR3270

40. glycerol-3-phosphate acyltransferase (C14:1), EC 2.3.1.15
   Glycerol 3-phosphate + cis-tetradec-7-enoyl-[acyl-carrier protein] (n-C14:1) => 1-tetradec-7-enoyl-sn-glycerol 3-phosphate + acyl carrier protein  (cytosol)
   Genes: SFJ1713_RS23535 or (SFJ1713_RS06090 and SFJ1713_RS17680)
   MetaNetX MNXR69066

41. 1-tetradec-7-enoyl-sn-glycerol 3-phosphate O-acyltransferase (n-C14:1), EC 2.3.1.51
   1-tetradec-7-enoyl-sn-glycerol 3-phosphate + cis-tetradec-7-enoyl-[acyl-carrier protein] (n-C14:1) => acyl carrier protein + 1,2-ditetradec-7-enoyl-sn-glycerol 3-phosphate  (cytosol)
   Genes: SFJ1713_RS17445
   MetaNetX MNXR68313

42. CDP-diacylglycerol synthetase (n-C14:1), EC 2.7.7.41
   CTP + H+ + 1,2-ditetradec-7-enoyl-sn-glycerol 3-phosphate => CDP-1,2-ditetradec-7-enoylglycerol + Diphosphate  (cytosol)
   Genes: SFJ1713_RS00860 or SFJ1713_RS07600
   MetaNetX MNXR68649

43. CDP-Diacylglycerol pyrophostatase (n-C14:1), EC 3.6.1.26
   CDP-1,2-ditetradec-7-enoylglycerol + H2O => CMP + 2 H+ + 1,2-ditetradec-7-enoyl-sn-glycerol 3-phosphate  (cytosol)
   Genes: SFJ1713_RS19595
   MetaNetX MNXR68490

44. Phosphatidylglycerol synthase (n-C14:1), EC 2.7.8.5
   CDP-1,2-ditetradec-7-enoylglycerol + Glycerol 3-phosphate => CMP + H+ + Phosphatidylglycerophosphate (ditetradec-7-enoyl, n-C14:1)  (cytosol)
   Genes: SFJ1713_RS11160
   MetaNetX MNXR69694

45. phosphatidylglycerol phosphate phosphatase (n-C14:1), EC 3.1.3.27
   H2O + Phosphatidylglycerophosphate (ditetradec-7-enoyl, n-C14:1) => Phosphatidylglycerol (ditetradec-7-enoyl, n-C14:1) + phosphate  (cytosol)
   Genes: SFJ1713_RS01970 or SFJ1713_RS07210
   MetaNetX MNXR94244

46. Phosphatidylserine syntase (n-C14:1), EC 2.7.8.8
   CDP-1,2-ditetradec-7-enoylglycerol + L-serine => CMP + H+ + phosphatidylserine (ditetradec-7-enoyl, n-C14:1)  (cytosol)
   Genes: SFJ1713_RS15110
   MetaNetX MNXR69814

47. Phosphatidylserine decarboxylase (n-C14:1), EC 4.1.1.65
   H+ + phosphatidylserine (ditetradec-7-enoyl, n-C14:1) => CO2 + phosphatidylethanolamine (ditetradec-7-enoyl, n-C14:1)  (cytosol)
   Genes: SFJ1713_RS24240
   MetaNetX MNXR94266

48. Lysophospholipase L1 (2-acylglycerophosphotidate, n-C14:1), EC 3.1.1.5
   1-tetradec-7-enoyl-sn-glycerol 3-phosphate + H2O => Glycerol 3-phosphate + H+ + tetradecenoate (n-C14:1)  (cytosol)
   Genes: SFJ1713_RS20135
   MetaNetX MNXR69333

49. glycerol-3-phosphate acyltransferase (C16:0), EC 2.3.1.15
   Glycerol 3-phosphate + Palmitoyl-ACP (n-C16:0ACP) => 1-hexadecanoyl-sn-glycerol 3-phosphate + acyl carrier protein  (cytosol)
   Genes: SFJ1713_RS23535 or (SFJ1713_RS17680 and SFJ1713_RS06090)
   MetaNetX MNXR69067

50. palmitoyl-1-acylglycerol-3-phosphate O-acyltransferase, EC 2.3.1.51
   1-hexadecanoyl-sn-glycerol 3-phosphate + Palmitoyl-CoA (n-C16:0CoA) => CoA + 1,2-dihexadecanoyl-sn-glycerol 3-phosphate  (cytosol)
   Genes: SFJ1713_RS17445
   MetaNetX MNXR94332

51. CDP-diacylglycerol synthetase (n-C16:0), EC 2.7.7.41
   CTP + H+ + 1,2-dihexadecanoyl-sn-glycerol 3-phosphate => CDP-1,2-dihexadecanoylglycerol + Diphosphate  (cytosol)
   Genes: SFJ1713_RS07600 or SFJ1713_RS00860
   MetaNetX MNXR82153

52. CDP-Diacylglycerol pyrophostatase (n-C16:0), EC 3.6.1.26
   CDP-1,2-dihexadecanoylglycerol + H2O => CMP + 2 H+ + 1,2-dihexadecanoyl-sn-glycerol 3-phosphate  (cytosol)
   Genes: SFJ1713_RS19595
   MetaNetX MNXR81885

53. Phosphatidylglycerol synthase (n-C16:0), EC 2.7.8.5
   CDP-1,2-dihexadecanoylglycerol + Glycerol 3-phosphate => CMP + H+ + Phosphatidylglycerophosphate (dihexadecanoyl, n-C16:0)  (cytosol)
   Genes: SFJ1713_RS11160
   MetaNetX MNXR69695

54. phosphatidylglycerol phosphate phosphatase (n-C16:0), EC 3.1.3.27
   H2O + Phosphatidylglycerophosphate (dihexadecanoyl, n-C16:0) => Phosphatidylglycerol (dihexadecanoyl, n-C16:0) + phosphate  (cytosol)
   Genes: SFJ1713_RS01970 or SFJ1713_RS07210
   MetaNetX MNXR69683

55. Phosphatidylserine syntase (n-C16:0), EC 2.7.8.8
   CDP-1,2-dihexadecanoylglycerol + L-serine => CMP + H+ + phosphatidylserine (dihexadecanoyl, n-C16:0)  (cytosol)
   Genes: SFJ1713_RS15110
   MetaNetX MNXR69815

56. Phosphatidylserine decarboxylase (n-C16:0), EC 4.1.1.65
   H+ + phosphatidylserine (dihexadecanoyl, n-C16:0) => CO2 + phosphatidylethanolamine (dihexadecanoyl, n-C16:0)  (cytosol)
   Genes: SFJ1713_RS24240
   MetaNetX MNXR69804

57. 1-hexadecanoyl-sn-glycerol 3-phosphate O-acyltransferase (n-C16:0), EC 2.3.1.51
   1-hexadecanoyl-sn-glycerol 3-phosphate + Palmitoyl-ACP (n-C16:0ACP) => acyl carrier protein + 1,2-dihexadecanoyl-sn-glycerol 3-phosphate  (cytosol)
   Genes: SFJ1713_RS17445
   MetaNetX MNXR81583

58. Lysophospholipase L1 (2-acylglycerophosphotidate, n-C16:0), EC 3.1.1.5
   1-hexadecanoyl-sn-glycerol 3-phosphate + H2O => Glycerol 3-phosphate + H+ + Hexadecanoate (n-C16:0)  (cytosol)
   Genes: SFJ1713_RS20135
   MetaNetX MNXR69334

59. glycerol-3-phosphate acyltransferase (C16:1), EC 2.3.1.15
   Glycerol 3-phosphate + cis-hexadec-9-enoyl-[acyl-carrier protein] (n-C16:1) => 1-hexadec-9-enoyl-sn-glycerol 3-phosphate + acyl carrier protein  (cytosol)
   Genes: SFJ1713_RS23535 or (SFJ1713_RS17680 and SFJ1713_RS06090)
   MetaNetX MNXR82925

60. 1-hexadec-7-enoyl-sn-glycerol 3-phosphate O-acyltransferase (n-C16:1), EC 2.3.1.51
   1-hexadec-9-enoyl-sn-glycerol 3-phosphate + cis-hexadec-9-enoyl-[acyl-carrier protein] (n-C16:1) => acyl carrier protein + 1,2-dihexadec-9-enoyl-sn-glycerol 3-phosphate  (cytosol)
   Genes: SFJ1713_RS17445
   MetaNetX MNXR81585

61. CDP-diacylglycerol synthetase (n-C16:1), EC 2.7.7.41
   CTP + H+ + 1,2-dihexadec-9-enoyl-sn-glycerol 3-phosphate => CDP-1,2-dihexadec-9-enoylglycerol + Diphosphate  (cytosol)
   Genes: SFJ1713_RS00860 or SFJ1713_RS07600
   MetaNetX MNXR68652

62. CDP-Diacylglycerol pyrophostatase (n-C16:1), EC 3.6.1.26
   CDP-1,2-dihexadec-9-enoylglycerol + H2O => CMP + 2 H+ + 1,2-dihexadec-9-enoyl-sn-glycerol 3-phosphate  (cytosol)
   Genes: SFJ1713_RS19595
   MetaNetX MNXR68493

63. Phosphatidylglycerol synthase (n-C16:1), EC 2.7.8.5
   CDP-1,2-dihexadec-9-enoylglycerol + Glycerol 3-phosphate => CMP + H+ + Phosphatidylglycerophosphate (dihexadec-9-enoyl, n-C16:1)  (cytosol)
   Genes: SFJ1713_RS11160
   MetaNetX MNXR69697

64. phosphatidylglycerol phosphate phosphatase (n-C16:1), EC 3.1.3.27
   H2O + Phosphatidylglycerophosphate (dihexadec-9-enoyl, n-C16:1) => Phosphatidylglycerol (dihexadec-9-enoyl, n-C16:1) + phosphate  (cytosol)
   Genes: SFJ1713_RS01970 or SFJ1713_RS07210
   MetaNetX MNXR69685

65. Phosphatidylserine syntase (n-C16:1), EC 2.7.8.8
   CDP-1,2-dihexadec-9-enoylglycerol + L-serine => CMP + H+ + phosphatidylserine (dihexadec-9-enoyl, n-C16:1)  (cytosol)
   Genes: SFJ1713_RS15110
   MetaNetX MNXR69816

66. Phosphatidylserine decarboxylase (n-C16:1), EC 4.1.1.65
   H+ + phosphatidylserine (dihexadec-9-enoyl, n-C16:1) => CO2 + phosphatidylethanolamine (dihexadec-9enoyl, n-C16:1)  (cytosol)
   Genes: SFJ1713_RS24240
   MetaNetX MNXR84036

67. Lysophospholipase L1 (2-acylglycerophosphotidate, n-C16:1), EC 3.1.1.5
   1-hexadec-9-enoyl-sn-glycerol 3-phosphate + H2O => Glycerol 3-phosphate + H+ + Hexadecenoate (n-C16:1)  (cytosol)
   Genes: SFJ1713_RS20135
   MetaNetX MNXR80380

68. glycerol-3-phosphate acyltransferase (C18:0), EC 2.3.1.15
   Glycerol 3-phosphate + Octadecanoyl-ACP (n-C18:0ACP) => 1-octadecanoyl-sn-glycerol 3-phosphate + acyl carrier protein  (cytosol)
   Genes: SFJ1713_RS23535 or (SFJ1713_RS06090 and SFJ1713_RS17680)
   MetaNetX MNXR82926

69. stearoyl-1-acylglycerol-3-phosphate O-acyltransferase, EC 2.3.1.51
   1-octadecanoyl-sn-glycerol 3-phosphate + Stearoyl-CoA (n-C18:0CoA) => CoA + 1,2-dioctadecanoyl-sn-glycerol 3-phosphate  (cytosol)
   Genes: SFJ1713_RS17445
   MetaNetX MNXR94334

70. CDP-diacylglycerol synthetase (n-C18:0), EC 2.7.7.41
   CTP + H+ + 1,2-dioctadecanoyl-sn-glycerol 3-phosphate => CDP-1,2-dioctadecanoylglycerol + Diphosphate  (cytosol)
   Genes: SFJ1713_RS07600 or SFJ1713_RS00860
   MetaNetX MNXR82154

71. CDP-Diacylglycerol pyrophostatase (n-C18:0), EC 3.6.1.26
   CDP-1,2-dioctadecanoylglycerol + H2O => CMP + 2 H+ + 1,2-dioctadecanoyl-sn-glycerol 3-phosphate  (cytosol)
   Genes: SFJ1713_RS19595
   MetaNetX MNXR81886

72. Phosphatidylglycerol synthase (n-C18:0), EC 2.7.8.5
   CDP-1,2-dioctadecanoylglycerol + Glycerol 3-phosphate => CMP + H+ + Phosphatidylglycerophosphate (dioctadecanoyl, n-C18:0)  (cytosol)
   Genes: SFJ1713_RS11160
   MetaNetX MNXR69698

73. phosphatidylglycerol phosphate phosphatase (n-C18:0), EC 3.1.3.27
   H2O + Phosphatidylglycerophosphate (dioctadecanoyl, n-C18:0) => Phosphatidylglycerol (dioctadecanoyl, n-C18:0) + phosphate  (cytosol)
   Genes: SFJ1713_RS01970 or SFJ1713_RS07210
   MetaNetX MNXR69686

74. Phosphatidylserine syntase (n-C18:0), EC 2.7.8.8
   CDP-1,2-dioctadecanoylglycerol + L-serine => CMP + H+ + phosphatidylserine (dioctadecanoyl, n-C18:0)  (cytosol)
   Genes: SFJ1713_RS15110
   MetaNetX MNXR69817

75. Phosphatidylserine decarboxylase (n-C18:0), EC 4.1.1.65
   H+ + phosphatidylserine (dioctadecanoyl, n-C18:0) => CO2 + phosphatidylethanolamine (dioctadecanoyl, n-C18:0)  (cytosol)
   Genes: SFJ1713_RS24240
   MetaNetX MNXR69806

76. 1-octadecanoyl-sn-glycerol 3-phosphate O-acyltransferase (n-C18:0), EC 2.3.1.51
   1-octadecanoyl-sn-glycerol 3-phosphate + Octadecanoyl-ACP (n-C18:0ACP) => acyl carrier protein + 1,2-dioctadecanoyl-sn-glycerol 3-phosphate  (cytosol)
   Genes: SFJ1713_RS17445
   MetaNetX MNXR81586

77. Lysophospholipase L1 (2-acylglycerophosphotidate, n-C18:0), EC 3.1.1.5
   1-octadecanoyl-sn-glycerol 3-phosphate + H2O => Glycerol 3-phosphate + H+ + octadecanoate (n-C18:0)  (cytosol)
   Genes: SFJ1713_RS20135
   MetaNetX MNXR69336

78. glycerol-3-phosphate acyltransferase (C18:1), EC 2.3.1.15
   Glycerol 3-phosphate + cis-octadec-11-enoyl-[acyl-carrier protein] (n-C18:1) => 1-octadec-11-enoyl-sn-glycerol 3-phosphate + acyl carrier protein  (cytosol)
   Genes: SFJ1713_RS23535 or (SFJ1713_RS17680 and SFJ1713_RS06090)
   MetaNetX MNXR82928

79. 1-octadec-7-enoyl-sn-glycerol 3-phosphate O-acyltransferase (n-C18:1), EC 2.3.1.51
   1-octadec-11-enoyl-sn-glycerol 3-phosphate + cis-octadec-11-enoyl-[acyl-carrier protein] (n-C18:1) => acyl carrier protein + 1,2-dioctadec-11-enoyl-sn-glycerol 3-phosphate  (cytosol)
   Genes: SFJ1713_RS17445
   MetaNetX MNXR81588

80. CDP-diacylglycerol synthetase (n-C18:1), EC 2.7.7.41
   CTP + H+ + 1,2-dioctadec-11-enoyl-sn-glycerol 3-phosphate => CDP-1,2-dioctadec-11-enoylglycerol + Diphosphate  (cytosol)
   Genes: SFJ1713_RS07600 or SFJ1713_RS00860
   MetaNetX MNXR68654

81. CDP-Diacylglycerol pyrophostatase (n-C18:1), EC 3.6.1.26
   CDP-1,2-dioctadec-11-enoylglycerol + H2O => CMP + 2 H+ + 1,2-dioctadec-11-enoyl-sn-glycerol 3-phosphate  (cytosol)
   Genes: SFJ1713_RS19595
   MetaNetX MNXR68495

82. Phosphatidylglycerol synthase (n-C18:1), EC 2.7.8.5
   CDP-1,2-dioctadec-11-enoylglycerol + Glycerol 3-phosphate => CMP + H+ + Phosphatidylglycerophosphate (dioctadec-11-enoyl, n-C18:1)  (cytosol)
   Genes: SFJ1713_RS11160
   MetaNetX MNXR69699

83. phosphatidylglycerol phosphate phosphatase (n-C18:1), EC 3.1.3.27
   H2O + Phosphatidylglycerophosphate (dioctadec-11-enoyl, n-C18:1) => Phosphatidylglycerol (dioctadec-11-enoyl, n-C18:1) + phosphate  (cytosol)
   Genes: SFJ1713_RS01970 or SFJ1713_RS07210
   MetaNetX MNXR69687

84. Phosphatidylserine syntase (n-C18:1), EC 2.7.8.8
   CDP-1,2-dioctadec-11-enoylglycerol + L-serine => CMP + H+ + phosphatidylserine (dioctadec-11-enoyl, n-C18:1)  (cytosol)
   Genes: SFJ1713_RS15110
   MetaNetX MNXR69818

85. Phosphatidylserine decarboxylase (n-C18:1), EC 4.1.1.65
   H+ + phosphatidylserine (dioctadec-11-enoyl, n-C18:1) => CO2 + phosphatidylethanolamine (dioctadec-11-enoyl, n-C18:1)  (cytosol)
   Genes: SFJ1713_RS24240
   MetaNetX MNXR69807

86. Lysophospholipase L1 (2-acylglycerophosphotidate, n-C18:1), EC 3.1.1.5
   1-octadec-11-enoyl-sn-glycerol 3-phosphate + H2O => Glycerol 3-phosphate + H+ + octadecenoate (n-C18:1)  (cytosol)
   Genes: SFJ1713_RS20135
   MetaNetX MNXR69337

87. anteisopentadecanoyl-glycerol-3-phosphate O-acyltransferase, EC 2.3.1.15
   fa4coa,Anteiso-C15:0 CoA Anteisopentadecanoyl-CoA + Glycerol 3-phosphate + H+ => 1-anteisopentadecanoyl-sn-glycerol 3-phosphate (12-methyl-tetradecanoyl, anteiso-C15) + CoA  (cytosol)
   Genes: SFJ1713_RS23535 or (SFJ1713_RS17680 and SFJ1713_RS06090)
   MetaNetX MNXR28666

88. anteisopentadecanoyl-1-acylglycerol-3-phosphate O-acyltransferase, EC 2.3.1.51
   1-anteisopentadecanoyl-sn-glycerol 3-phosphate (12-methyl-tetradecanoyl, anteiso-C15) + fa4coa,Anteiso-C15:0 CoA Anteisopentadecanoyl-CoA => CoA + H+ + 1,2-dianteisopentadecanoyl-sn-glycerol 3-phosphate (12-methyl-tetradecanoyl, anteiso-C15)  (cytosol)
   Genes: SFJ1713_RS17445
   MetaNetX MNXR28675

89. anteisopentadecanoyl-phosphatidate cytidylyltransferase, EC 2.7.7.41
   CTP + H+ + 1,2-dianteisopentadecanoyl-sn-glycerol 3-phosphate (12-methyl-tetradecanoyl, anteiso-C15) => CDP-1,2-dianteisopentadecanoylglycerol (12-methyl-tetradecanoyl, anteiso-C15) + Diphosphate  (cytosol)
   Genes: SFJ1713_RS00860 or SFJ1713_RS07600
   MetaNetX MNXR80505

90. anteisopentadecanoyl-CDPdiacylglycerolsn-glycerol-3-phosphate 3-phosphatidyltransferase, EC 2.7.8.5
   CDP-1,2-dianteisopentadecanoylglycerol (12-methyl-tetradecanoyl, anteiso-C15) + Glycerol 3-phosphate => CMP + H+ + Phosphatidylglycerophosphate (12-methyl-tetradecanoyl, anteiso-C15)  (cytosol)
   Genes: SFJ1713_RS11160
   MetaNetX MNXR28720

91. anteisopentadecanoyl-Phosphatidylglycerophosphate phosphohydrolase, EC 3.1.3.27
   H2O + Phosphatidylglycerophosphate (12-methyl-tetradecanoyl, anteiso-C15) => Phosphatidylglycerol (12-methyl-tetradecanoyl, anteiso-C15) + phosphate  (cytosol)
   Genes: SFJ1713_RS01970 or SFJ1713_RS07210
   MetaNetX MNXR28726

92. anteisopentadecanoyl-CDPdiacylglycerol-serine O-phosphatidyltransferase, EC 2.7.8.8
   CDP-1,2-dianteisopentadecanoylglycerol (12-methyl-tetradecanoyl, anteiso-C15) + L-serine => CMP + H+ + Phosphatidylserine (12-methyl-tetradecanoyl, anteiso-C15)  (cytosol)
   Genes: SFJ1713_RS15110
   MetaNetX MNXR28687

93. anteisopentadecanoyl-phosphatidylserine decarboxylase, EC 4.1.1.65
   H+ + Phosphatidylserine (12-methyl-tetradecanoyl, anteiso-C15) => CO2 + Phosphatidylethanolamine (12-methyl-tetradecanoyl, anteiso-C15)  (cytosol)
   Genes: SFJ1713_RS24240
   MetaNetX MNXR28693

94. anteisoheptadecanoyl-glycerol-3-phosphate O-acyltransferase, EC 2.3.1.15
   fa12coa,Anteiso-C17:0 CoA Anteisoheptadecanoyl-CoA + Glycerol 3-phosphate => 1-anteisoheptadecanoyl-sn-glycerol 3-phosphate (14-methyl-hexadecanoyl, anteiso-C17) + CoA  (cytosol)
   Genes: SFJ1713_RS23535 or (SFJ1713_RS06090 and SFJ1713_RS17680)
   MetaNetX MNXR28663

95. anteisoheptadecanoyl-1-acylglycerol-3-phosphate O-acyltransferase, EC 2.3.1.51
   1-anteisoheptadecanoyl-sn-glycerol 3-phosphate (14-methyl-hexadecanoyl, anteiso-C17) + fa12coa,Anteiso-C17:0 CoA Anteisoheptadecanoyl-CoA => CoA + 1,2-dianteisoheptadecanoyl-sn-glycerol 3-phosphate (14-methyl-hexadecanoyl, anteiso-C17)  (cytosol)
   Genes: SFJ1713_RS17445
   MetaNetX MNXR28671

96. anteisoheptadecanoyl-phosphatidate cytidylyltransferase, EC 2.7.7.41
   CTP + H+ + 1,2-dianteisoheptadecanoyl-sn-glycerol 3-phosphate (14-methyl-hexadecanoyl, anteiso-C17) => CDP-1,2-dianteisoheptadecanoylglycerol (14-methyl-hexadecanoyl, anteiso-C17) + Diphosphate  (cytosol)
   Genes: SFJ1713_RS00860 or SFJ1713_RS07600
   MetaNetX MNXR80502

97. anteisoheptadecanoyl-CDPdiacylglycerolsn-glycerol-3-phosphate 3-phosphatidyltransferase, EC 2.7.8.5
   CDP-1,2-dianteisoheptadecanoylglycerol (14-methyl-hexadecanoyl, anteiso-C17) + Glycerol 3-phosphate => CMP + H+ + Phosphatidylglycerophosphate (14-methyl-hexadecanoyl, anteiso-C17)  (cytosol)
   Genes: SFJ1713_RS11160
   MetaNetX MNXR28717

Subsystem: Glycerophospholipid metabolism